One subsystem of GCF_000203855.3_ASM20385v3_genomic (zimmmermann-kogadeeva-group/GEMsembler), a genome-scale metabolic model of an organism or community that the file does not name: 6 reactions and 1 gene.

1. ATP:NAD+ 2'-phosphotransferase, EC 2.7.1.23
   ATP + NAD => H+ + ADP + NADP  (cytosol)
   Genes: NC_004567.2_2005445_2004660

2. NAD kinase (GTP), EC 2.7.1.23
   NAD + GTP => H+ + NADP + GDP  (cytosol)
   Genes: NC_004567.2_2005445_2004660

3. NAD kinase (dATP), EC 2.7.1.23
   NAD + dATP => H+ + NADP + dADP  (cytosol)
   Genes: NC_004567.2_2005445_2004660

4. NAD kinase (dGTP), EC 2.7.1.23
   NAD + dGTP => H+ + NADP + dGDP  (cytosol)
   Genes: NC_004567.2_2005445_2004660

5. NAD kinase (dCTP), EC 2.7.1.23
   NAD + dCTP => H+ + NADP + dCDP  (cytosol)
   Genes: NC_004567.2_2005445_2004660

6. NAD kinase (dTTP), EC 2.7.1.23
   NAD + TTP => H+ + NADP + dTDP  (cytosol)
   Genes: NC_004567.2_2005445_2004660

Subsystem: NAD phosphorylation and dephosphorylation